KBase model GCF_000724625.1: Tryptophan metabolism
Organism: Fimbriimonas ginsengisoli Gsoil 348
5 reactions and 4 genes.
The model file names no subsystems; reactions are grouped by the subsystem or pathway that their identifiers have in BiGG, VMH, KEGG or MetaCyc, so a group may be only a fragment of its pathway.

1. L-Tryptophan:oxygen 2-oxidoreductase(decarboxylating), EC 1.13.12.3
   O2 + L-Tryptophan -> H2O + CO2 + Indole-3-acetamide  (cytosol)
   Genes: OP10G_RS07260

2. 3-Hydroxy-L-kynurenine hydrolase, EC 3.7.1.3
   H2O + 3-Hydroxy-L-kynurenine -> L-Alanine + H+ + 3-Hydroxyanthranilate  (cytosol)
   Genes: OP10G_RS05105

3. L-Tryptophan decarboxy-lyase, EC 4.1.1.105, 4.1.1.28
   L-Tryptophan + H+ -> CO2 + Tryptamine  (cytosol)
   Genes: OP10G_RS04935

4. 3-(indol-3-yl)pyruvate carboxy-lyase [(2-indol-3-yl)acetaldehyde-forming], EC 4.1.1.43, 4.1.1.74
   H+ + Indolepyruvate -> CO2 + Indoleacetaldehyde  (cytosol)
   Genes: OP10G_RS04935

5. L-tryptophan:oxygen 2,3-oxidoreductase (decyclizing), EC 1.13.11.11, 1.13.11.52
   O2 + L-Tryptophan -> N-Formylkynurenine  (cytosol)
   Genes: OP10G_RS05840